NP_bin_55_pep (JianfengLiu1/Biohydrogen_GEMs_iMeta): Aromatic Compound degradation
Organism: an organism or community that the file does not name
4 reactions and 1 gene.
The model file names no subsystems; reactions are grouped by the subsystem or pathway that their identifiers have in BiGG, VMH, KEGG or MetaCyc, so a group may be only a fragment of its pathway.

reaction | equation | compartment | EC | gene rule | PMID
BSCT: Benzoylsuccinyl-CoA thiolase | CoA + 4 H+ + O-Succinylbenzoyl-CoA ⇌ Benzoyl-CoA + Succinyl-CoA | cytosol | - | - | -
BZDH: Benzaldehyde dehydrogenase | Benzaldehyde + H2O + NAD+ ⇌ Benzoate + 2 H+ + NADH | cytosol | 1.2.1.28, 1.2.1.29 | NP_bin_55_GM001072 | -
BCOALIG: Benzoate CoA ligase | ATP + Benzoate + CoA + 4 H+ → AMP + Benzoyl-CoA + Diphosphate | cytosol | 6.2.1.25 | - | -
VNDH_2: 4-hydroxybenzaldehyde dehydrogenase | 4-Hydroxybenzaldehyde + H2O + NAD+ ⇌ 4-Hydroxybenzoate + 2 H+ + NADH | cytosol | 1.2.1.28, 1.2.1.64 | NP_bin_55_GM001072 | -